Squalene and cholesterol synthesis in Escherichia coli EC1845
Subsystem of AGORA2 Escherichia coli EC1845, a genome-scale metabolic model of Escherichia coli EC1845, version 2.01. It holds 4 reactions and 7 genes.

- (R)-5-Diphosphomevalonate + ATP → ADP + CO2 + Isopentenyl diphosphate + phosphate in the cytosol. Diphosphomevalonate Decarboxylase, Cytosol, encoded by WP_000137640.1. MetaNetX MNXR68753.
- Isopentenyl diphosphate ⇌ Dimethylallyl diphosphate in the cytosol. Isopentenyl-Diphosphate D-Isomerase (EC 5.3.3.2), encoded by WP_001192814.1 or ECEC1845_RS08050. Rhea 23287; KEGG R01123; MetaNetX MNXR100796.
- Farnesyl diphosphate ⇌ alpha-Farnesene + Diphosphate in the cytosol. (2E,6E)-farnesyl-diphosphate diphosphate-lyase(alpha-farnesene-forming), encoded by WP_001297933.1 or ECEC1845_RS10915.
- ATP + (R)-mevalonate → (R)-5-phosphonatomevalonate(3-) + ADP + H+ in the cytosol. Mevalonate Kinase (ATP) Cytosol, encoded by WP_001219315.1 or ECEC1845_RS10475. MetaNetX MNXR3507.

Genes: WP_000137640.1, WP_001297933.1, ECEC1845_RS10915, WP_001192814.1, ECEC1845_RS08050, WP_001219315.1, ECEC1845_RS10475